Nitrogen metabolism in Jonquetella anthropi DSM 22815
Subsystem of EMBL GEMs Jonquetella anthropi DSM 22815, a genome-scale metabolic model of Jonquetella anthropi DSM 22815. It holds 4 reactions and 2 genes.
The model file names no subsystems; reactions are grouped by the subsystem or pathway that their identifiers have in BiGG, VMH, KEGG or MetaCyc, so a group may be only a fragment of its pathway.

reaction | equation | compartment | EC | gene rule | PMID
ALLTN: Allantoinase | Allantoin + H2O -> Allantoate + H+ | cytosol | 3.5.2.5 | WP_008522980.1 | -
CBMKr: Carbamate kinase | ATP + CO2 + Ammonium <-> ADP + Carbamoyl phosphate + 2 H+ | cytosol | 2.7.2.2 | WP_008521376.1 | -
NTRIR4pp: Nitrite Reductase (Menaquinole-8, periplasm) | 3 Menaquinol 8 [cytosol] + 2 H+ [periplasm] + Nitrite [periplasm] -> 3 Menaquinone 8 [cytosol] + 2 H2O [periplasm] + Ammonium [periplasm] | several | - | - | -
UGLYCH: Ureidoglycolate hydrolase | 2 H+ + H2O + (-)-Ureidoglycolate -> CO2 + Glyoxylate + 2 Ammonium | cytosol | 3.5.3.19 | - | -

Genes: WP_008522980.1, WP_008521376.1